One subsystem of unknown_taxon_SEED_model (freiburgermsu/CommScores), a genome-scale metabolic model of an organism or community that the file does not name: 21 reactions and 41 genes.
The model file names no subsystems; reactions are grouped by the subsystem or pathway that their identifiers have in BiGG, VMH, KEGG or MetaCyc, so a group may be only a fragment of its pathway.

1. ATP:D-ribose 5-phosphotransferase, EC 2.7.1.15
   ATP + D-Ribose → ADP + H+ + ribose-5-phosphate  (cytosol)
   Genes: LA_S10_assembly.RAST.CDS.3462 or LA_S10_assembly.RAST.CDS.3462_mRNA

2. D ribose 5 phosphate aldose ketose isomerase, EC 5.3.1.6
   ribose-5-phosphate ⇌ D-Ribulose5-phosphate  (cytosol)
   Genes: LA_S10_assembly.RAST.CDS.2649 or LA_S10_assembly.RAST.CDS.2649_mRNA

3. D-Ribulose-5-phosphate 3-epimerase, EC 5.1.3.1
   D-Ribulose5-phosphate ⇌ D-Xylulose5-phosphate  (cytosol)
   Genes: LA_S10_assembly.RAST.CDS.3510 or LA_S10_assembly.RAST.CDS.3510_mRNA

4. Sedoheptulose 7 phosphate D glyceraldehyde 3 phosphate glycolaldehyde transferase, EC 2.2.1.1
   Glyceraldehyde3-phosphate + Sedoheptulose7-phosphate ⇌ ribose-5-phosphate + D-Xylulose5-phosphate  (cytosol)
   Genes: (LA_S10_assembly.RAST.CDS.2481 or LA_S10_assembly.RAST.CDS.2481_mRNA or LA_S10_assembly.RAST.CDS.2641 or LA_S10_assembly.RAST.CDS.2641_mRNA) or (LA_S10_assembly.RAST.CDS.2385 or LA_S10_assembly.RAST.CDS.2385_mRNA) or (LA_S10_assembly.RAST.CDS.2386 or LA_S10_assembly.RAST.CDS.2386_mRNA)

5. ATP D ribose 5 phosphate diphosphotransferase, EC 2.7.6.1
   ATP + ribose-5-phosphate ⇌ AMP + H+ + PRPP  (cytosol)
   Genes: LA_S10_assembly.RAST.CDS.1594 or LA_S10_assembly.RAST.CDS.1594_mRNA

6. D-Ribose 1,5-phosphomutase, EC 5.4.2.2, 5.4.2.7
   ribose-5-phosphate → Ribose 1-phosphate  (cytosol)
   Genes: LA_S10_assembly.RAST.CDS.2045 or LA_S10_assembly.RAST.CDS.2045_mRNA

7. ATP:2-dehydro-3-deoxy-D-gluconate 6-phosphotransferase, EC 2.7.1.178, 2.7.1.45
   ATP + 2-keto-3-deoxygluconate → ADP + H+ + 2-Keto-3-deoxy-6-phosphogluconate  (cytosol)
   Genes: LA_S10_assembly.RAST.CDS.3639 or LA_S10_assembly.RAST.CDS.3639_mRNA

8. 2 dehydro 3 deoxy D gluconate 6 phosphate D glyceraldehyde 3 phosphate lyase, EC 4.1.2.-, 4.1.2.14
   2-Keto-3-deoxy-6-phosphogluconate → Pyruvate + Glyceraldehyde3-phosphate  (cytosol)
   Genes: LA_S10_assembly.RAST.CDS.1513

9. 2-dehydro-3-deoxy-D-gluconate D-glyceraldehyde-lyase (pyruvate-forming), EC 4.1.2.-, 4.1.2.51
   2-keto-3-deoxygluconate ⇌ Pyruvate + D-Glyceraldehyde  (cytosol)
   Genes: LA_S10_assembly.RAST.CDS.1513

10. sedoheptulose 7 phosphate D glyceraldehyde 3 phosphate glyceronetransferase, EC 2.2.1.2
   Glyceraldehyde3-phosphate + Sedoheptulose7-phosphate ⇌ D-fructose-6-phosphate + D-Erythrose4-phosphate  (cytosol)
   Genes: LA_S10_assembly.RAST.CDS.2017 or LA_S10_assembly.RAST.CDS.2017_mRNA or LA_S10_assembly.RAST.CDS.2480 or LA_S10_assembly.RAST.CDS.2480_mRNA

11. 2 deoxy D ribose 5 phosphate acetaldehyde lyase D glyceraldehyde 3 phosphate forming, EC 4.1.2.4
   deoxyribose-5-phosphate ⇌ Acetaldehyde + Glyceraldehyde3-phosphate  (cytosol)
   Genes: LA_S10_assembly.RAST.CDS.2047 or LA_S10_assembly.RAST.CDS.2047_mRNA

12. ATP R glycerate 2 phosphotransferase, EC 2.7.1.-, 2.7.1.165, 2.7.1.31
   ATP + Glycerate → ADP + H+ + 2-Phospho-D-glycerate  (cytosol)
   Genes: LA_S10_assembly.RAST.CDS.3063 or LA_S10_assembly.RAST.CDS.3063_mRNA

13. ATP:ribose-1,5-bisphosphate phosphotransferase, EC 2.7.4.23
   ATP + Ribose 1,5-bisphosphate → ADP + H+ + PRPP  (cytosol)
   Genes: LA_S10_assembly.RAST.CDS.3741 or LA_S10_assembly.RAST.CDS.3741_mRNA

14. 6-Phospho-D-glucono-1,5-lactone lactonohydrolase, EC 3.1.1.31
   H2O + 6-phospho-D-glucono-1-5-lactone → H+ + 6-Phospho-D-gluconate  (cytosol)
   Genes: LA_S10_assembly.RAST.CDS.768 or LA_S10_assembly.RAST.CDS.768_mRNA

15. 6 Phospho D gluconate hydro lyase2 dehydro 3 deoxy 6 phospho D gluconate forming, EC 4.2.1.12
   6-Phospho-D-gluconate → H2O + 2-Keto-3-deoxy-6-phosphogluconate  (cytosol)
   Genes: LA_S10_assembly.RAST.CDS.1512 or LA_S10_assembly.RAST.CDS.1512_mRNA

16. 6-Phospho-D-gluconate:NADP+ 2-oxidoreductase (decarboxylating), EC 1.1.1.351, 1.1.1.44
   NADP + 6-Phospho-D-gluconate → NADPH + CO2 + D-Ribulose5-phosphate  (cytosol)
   Genes: LA_S10_assembly.RAST.CDS.1336 or LA_S10_assembly.RAST.CDS.1336_mRNA

17. 6-phospho-D-gluconate:NADP+ 2-oxidoreductase, EC 1.1.1.43
   NADP + 6-Phospho-D-gluconate ⇌ NADPH + 6-Phospho-2-dehydro-D-gluconate  (cytosol)
   Genes: LA_S10_assembly.RAST.CDS.3257 or LA_S10_assembly.RAST.CDS.3257_mRNA

18. 6-Phospho-D-gluconate hydro-lyase(2-dehydro-3-deoxy-6-phospho-D-gluconate-forming), EC 4.2.1.12
   6-Phospho-D-gluconate → H2O + 2-Dehydro-3-deoxy-D-galactonate 6-phosphate  (cytosol)
   Genes: LA_S10_assembly.RAST.CDS.1512 or LA_S10_assembly.RAST.CDS.1512_mRNA

19. 2-Deoxy-D-ribose 1-phosphate 1,5-phosphomutase, EC 5.4.2.7
   deoxyribose-1-phosphate ⇌ deoxyribose-5-phosphate  (cytosol)
   Genes: LA_S10_assembly.RAST.CDS.2045 or LA_S10_assembly.RAST.CDS.2045_mRNA

20. Deoxyribokinase, EC 2.7.1.15
   ADP + H+ + deoxyribose-5-phosphate ⇌ ATP + Thyminose  (cytosol)
   Genes: LA_S10_assembly.RAST.CDS.3462 or LA_S10_assembly.RAST.CDS.3462_mRNA

21. ATP:D-Gluconate 6-phosphotransferase, EC 2.7.1.12
   ATP + GLCN → ADP + H+ + 6-Phospho-D-gluconate  (cytosol)
   Genes: LA_S10_assembly.RAST.CDS.3546 or LA_S10_assembly.RAST.CDS.3546_mRNA

Subsystem: Pentose phosphate pathway